Nitrotoluene degradation - Corynebacterium diphtheriae HC04
KEGG pathway cda00633
Organism: Corynebacterium diphtheriae HC04 (Prokaryotes > Bacteria > Actinomycetota > Corynebacterium)
Projected from a reference pathway through KEGG orthologs, so not all of it need apply to this organism.
Class: Metabolism > Xenobiotics biodegradation and metabolism

[Reactions]
* Trinitrotoluene => 4-Hydroxylamino-2,6-dinitrotoluene. Trinitrotoluene + 2 NADPH + 2 H+ <=> 4-Hydroxylamino-2,6-dinitrotoluene + 2 NADP+ + H2O (R08014, EC 1.-.-.-). Catalysed by N-ethylmaleimide reductase: CDHC04_1897, CDHC04_1938.
* 2,4-Diamino-6-nitrotoluene <=> 2,4-Diamino-6-hydroxylaminotoluene (R08034, EC 1.12.99.6). Catalysed by hydrogenase large subunit: CDHC04_0577; hydrogenase small subunit: CDHC04_0576.
* Trinitrotoluene => 4-Hydroxylamino-2,6-dinitrotoluene. Trinitrotoluene + 2 NADH + 2 H+ <=> 4-Hydroxylamino-2,6-dinitrotoluene + 2 NAD+ + H2O (R08017, EC 1.-.-.-). Catalysed by N-ethylmaleimide reductase: CDHC04_1897, CDHC04_1938.
* Trinitrotoluene => 2-Hydroxylamino-4,6-dinitrotoluene. Trinitrotoluene + 2 NADH + 2 H+ <=> 2-Hydroxylamino-4,6-dinitrotoluene + 2 NAD+ + H2O (R08042, EC 1.-.-.-). Catalysed by N-ethylmaleimide reductase: CDHC04_1897, CDHC04_1938.
